One subsystem of blankName (QuantitativeBiology/ai-hackathon-humangem), a genome-scale metabolic model of Homo sapiens: 4157 reactions and 563 genes (part 3 of 21).

- HCO3- [cytosol] + prostaglandin E3 [extracellular] + S-glutathionyl-ethacrynic acid [cytosol] <-> HCO3- [extracellular] + prostaglandin E3 [cytosol] + S-glutathionyl-ethacrynic acid [extracellular]. MAR06195, encoded by SLCO1B1. PMID 14579113, 11076396. MetaNetX MNXR106186.
- HCO3- [cytosol] + prostaglandin F1alpha [extracellular] + S-glutathionyl-2-4-dinitrobenzene [cytosol] <-> HCO3- [extracellular] + prostaglandin F1alpha [cytosol] + S-glutathionyl-2-4-dinitrobenzene [extracellular]. MAR06197, encoded by SLCO1B1. PMID 14579113, 11076396. MetaNetX MNXR106188.
- HCO3- [cytosol] + prostaglandin F1alpha [extracellular] + S-glutathionyl-ethacrynic acid [cytosol] <-> HCO3- [extracellular] + prostaglandin F1alpha [cytosol] + S-glutathionyl-ethacrynic acid [extracellular]. MAR06198, encoded by SLCO1B1. PMID 14579113, 11076396. MetaNetX MNXR106189.
- HCO3- [cytosol] + prostaglandin F2alpha [extracellular] + S-glutathionyl-2-4-dinitrobenzene [cytosol] <-> HCO3- [extracellular] + prostaglandin F2alpha [cytosol] + S-glutathionyl-2-4-dinitrobenzene [extracellular]. MAR06200, encoded by SLCO1B1. PMID 14579113, 11076396. MetaNetX MNXR106191.
- HCO3- [cytosol] + prostaglandin F2alpha [extracellular] + S-glutathionyl-ethacrynic acid [cytosol] <-> HCO3- [extracellular] + prostaglandin F2alpha [cytosol] + S-glutathionyl-ethacrynic acid [extracellular]. MAR06201, encoded by SLCO1B1. PMID 14579113, 11076396. MetaNetX MNXR106192.
- HCO3- [cytosol] + prostaglandin F2beta [extracellular] + S-glutathionyl-2-4-dinitrobenzene [cytosol] <-> HCO3- [extracellular] + prostaglandin F2beta [cytosol] + S-glutathionyl-2-4-dinitrobenzene [extracellular]. MAR06203, encoded by SLCO1B1. PMID 14579113, 11076396. MetaNetX MNXR106194.
- HCO3- [cytosol] + prostaglandin F2beta [extracellular] + S-glutathionyl-ethacrynic acid [cytosol] <-> HCO3- [extracellular] + prostaglandin F2beta [cytosol] + S-glutathionyl-ethacrynic acid [extracellular]. MAR06204, encoded by SLCO1B1. PMID 14579113, 11076396. MetaNetX MNXR106195.
- HCO3- [cytosol] + prostaglandin G2 [extracellular] + S-glutathionyl-2-4-dinitrobenzene [cytosol] <-> HCO3- [extracellular] + prostaglandin G2 [cytosol] + S-glutathionyl-2-4-dinitrobenzene [extracellular]. MAR06206, encoded by SLCO1B1. PMID 14579113, 11076396. MetaNetX MNXR106197.
- HCO3- [cytosol] + prostaglandin G2 [extracellular] + S-glutathionyl-ethacrynic acid [cytosol] <-> HCO3- [extracellular] + prostaglandin G2 [cytosol] + S-glutathionyl-ethacrynic acid [extracellular]. MAR06207, encoded by SLCO1B1. PMID 14579113, 11076396. MetaNetX MNXR106198.
- HCO3- [cytosol] + prostaglandin H2 [extracellular] + S-glutathionyl-2-4-dinitrobenzene [cytosol] <-> HCO3- [extracellular] + prostaglandin H2 [cytosol] + S-glutathionyl-2-4-dinitrobenzene [extracellular]. MAR06209, encoded by SLCO1B1. PMID 14579113, 11076396. MetaNetX MNXR106200.
- HCO3- [cytosol] + prostaglandin H2 [extracellular] + S-glutathionyl-ethacrynic acid [cytosol] <-> HCO3- [extracellular] + prostaglandin H2 [cytosol] + S-glutathionyl-ethacrynic acid [extracellular]. MAR06210, encoded by SLCO1B1. PMID 14579113, 11076396. MetaNetX MNXR106201.
- HCO3- [cytosol] + prostaglandin I2 [extracellular] + S-glutathionyl-2-4-dinitrobenzene [cytosol] <-> HCO3- [extracellular] + prostaglandin I2 [cytosol] + S-glutathionyl-2-4-dinitrobenzene [extracellular]. MAR06212, encoded by SLCO1B1. PMID 14579113, 11076396. MetaNetX MNXR106203.
- HCO3- [cytosol] + prostaglandin I2 [extracellular] + S-glutathionyl-ethacrynic acid [cytosol] <-> HCO3- [extracellular] + prostaglandin I2 [cytosol] + S-glutathionyl-ethacrynic acid [extracellular]. MAR06213, encoded by SLCO1B1. PMID 14579113, 11076396. MetaNetX MNXR106204.
- HCO3- [extracellular] + PEP [cytosol] <-> HCO3- [cytosol] + PEP [extracellular]. Transport of Phosphoenolpyruvate (EC 1.5.1.2), no gene assigned.
- HCO3- [cytosol] + taurocholate [extracellular] -> HCO3- [extracellular] + taurocholate [cytosol]. MAR01878, encoded by SLCO1A2 or SLCO4A1 or SLCO1B3 or SLCO1B1. MetaNetX MNXR104742.
- folate [extracellular] + HCO3- [cytosol] <-> folate [cytosol] + HCO3- [extracellular]. Folate Transport by OATP, encoded by SLCO1A2 or SLCO1B1.
- folate [cytosol] + hydroxide [extracellular] <-> folate [extracellular] + hydroxide [cytosol]. MAR07684, encoded by SLC19A1. PMID 9602167. MetaNetX MNXR99613.
- folate [extracellular] -> folate [cytosol]. MAR05007, encoded by FOLR1 or FOLR3 or FOLR2. PMID 14739191, 14977409, 14998787, 16109384, 16171773, 16750224. MetaNetX MNXR105408.
- folate [cytosol] -> folate [mitochondria]. MAR05006, no gene assigned. PMID 14739191, 14977409, 14998787, 16109384, 16171773, 16750224. MetaNetX MNXR105408.
- folate [extracellular] + H2O [cytosol] <-> folate [cytosol] + H2O [extracellular]. Folate Transport via Anion Antiport (EC 3.1.3.11), encoded by SLC19A1. PMID 11375437, 14770311. MetaNetX MNXR99613.
- ATP [cytosol] + folate [cytosol] + H2O [cytosol] -> ADP [cytosol] + folate [extracellular] + H+ [cytosol] + Pi [cytosol]. Folate Transport by ABCa11, encoded by ABCB4 or ABCC2 or ABCC1 or ABCC5 or ABCG2 or ABCC11 or ABCC4.
- folate [extracellular] + H+ [extracellular] -> folate [cytosol] + H+ [cytosol]. Transport of Folate, encoded by SLC46A1. PMID 19762432. MetaNetX MNXR99612. https://doi.org/10.1258/000456306775141713 chapter 17, page 353
- AKG [cytosol] + folate [extracellular] + Na+ [extracellular] <-> AKG [extracellular] + folate [cytosol] + Na+ [cytosol]. Folate Transport by Oat1, encoded by SLC22A6.
- AKG [extracellular] + Na+ [extracellular] -> AKG [cytosol] + Na+ [cytosol]. MAR04933, encoded by SLC25A19. PMID 11287335, 11327718. MetaNetX MNXR95660.
- AKG [cytosol] + cimetidine [extracellular] -> AKG [extracellular] + cimetidine [cytosol]. MAR09588, encoded by SLC22A7 or SLC22A8 or SLC22A6.
- AKG [extracellular] + 3 Na+ [extracellular] -> AKG [cytosol] + 3 Na+ [cytosol]. MAR05992, encoded by SLC13A3. PMID 12739168, 12915942. MetaNetX MNXR95662.
- AKG [cytosol] + pyruvate [extracellular] <-> AKG [extracellular] + pyruvate [cytosol]. MAR06014, encoded by SLC16A8 or SLC16A6 or SLC16A7 or SLC16A3 or SLC16A1 or SLC16A4 or SLC16A5. PMID 12739169. MetaNetX MNXR105995.
- acetate [extracellular] + AKG [cytosol] <-> acetate [cytosol] + AKG [extracellular]. MAR06022, encoded by SLC16A8 or SLC16A6 or SLC16A7 or SLC16A3 or SLC16A1 or SLC16A4 or SLC16A5. PMID 12739169. MetaNetX MNXR106003.
- acetate [cytosol] + acetoacetate [extracellular] <-> acetate [extracellular] + acetoacetate [cytosol]. MAR06001, encoded by SLC16A8 or SLC16A6 or SLC16A7 or SLC16A3 or SLC16A1 or SLC16A4 or SLC16A5. PMID 12739169. MetaNetX MNXR105982.
- acetate [extracellular] + Na+ [extracellular] -> acetate [cytosol] + Na+ [cytosol]. MAR04934, no gene assigned. PMID 12107270, 12739169, 12829793, 17245649, 18375207, 8476015, 8557697, 9786900. MetaNetX MNXR95430.
- 2-hydroxybutyrate [cytosol] + acetate [extracellular] <-> 2-hydroxybutyrate [extracellular] + acetate [cytosol]. MAR06008, encoded by SLC16A8 or SLC16A6 or SLC16A7 or SLC16A3 or SLC16A1 or SLC16A4 or SLC16A5. PMID 12739169. MetaNetX MNXR105989.
- 2-hydroxybutyrate [cytosol] + acetoacetate [extracellular] <-> 2-hydroxybutyrate [extracellular] + acetoacetate [cytosol]. MAR06006, encoded by SLC16A8 or SLC16A6 or SLC16A7 or SLC16A3 or SLC16A1 or SLC16A4 or SLC16A5. PMID 12739169. MetaNetX MNXR105987.
- 2-hydroxybutyrate [cytosol] + pyruvate [extracellular] <-> 2-hydroxybutyrate [extracellular] + pyruvate [cytosol]. MAR06007, encoded by SLC16A8 or SLC16A6 or SLC16A7 or SLC16A3 or SLC16A1 or SLC16A4 or SLC16A5. PMID 12739169. MetaNetX MNXR105988.
- 2-hydroxybutyrate [cytosol] + formate [extracellular] <-> 2-hydroxybutyrate [extracellular] + formate [cytosol]. MAR06009, encoded by SLC16A8 or SLC16A6 or SLC16A7 or SLC16A3 or SLC16A1 or SLC16A4 or SLC16A5. PMID 12739169. MetaNetX MNXR105990.
- 2-hydroxybutyrate [cytosol] + propanoate [extracellular] <-> 2-hydroxybutyrate [extracellular] + propanoate [cytosol]. MAR06010, encoded by SLC16A8 or SLC16A6 or SLC16A7 or SLC16A3 or SLC16A1 or SLC16A4 or SLC16A5. PMID 12739169. MetaNetX MNXR105991.
- 2-hydroxybutyrate [cytosol] + L-lactate [extracellular] <-> 2-hydroxybutyrate [extracellular] + L-lactate [cytosol]. MAR06011, encoded by SLC16A8 or SLC16A6 or SLC16A7 or SLC16A3 or SLC16A1 or SLC16A4 or SLC16A5. PMID 12739169. MetaNetX MNXR105992.
- 2-hydroxybutyrate [cytosol] + butyrate [extracellular] <-> 2-hydroxybutyrate [extracellular] + butyrate [cytosol]. MAR06012, encoded by SLC16A8 or SLC16A6 or SLC16A7 or SLC16A3 or SLC16A1 or SLC16A4 or SLC16A5. PMID 12739169. MetaNetX MNXR105993.
- 2-hydroxybutyrate [cytosol] + retinoate [extracellular] <-> 2-hydroxybutyrate [extracellular] + retinoate [cytosol]. MAR06013, encoded by SLC16A8 or SLC16A6 or SLC16A7 or SLC16A3 or SLC16A1 or SLC16A4 or SLC16A5. PMID 12739169. MetaNetX MNXR105994.
- 2-hydroxybutyrate [cytosol] + AKG [extracellular] <-> 2-hydroxybutyrate [extracellular] + AKG [cytosol]. MAR06030, encoded by SLC16A8 or SLC16A6 or SLC16A7 or SLC16A3 or SLC16A1 or SLC16A4 or SLC16A5. PMID 12739169. MetaNetX MNXR106011.
- (R)-3-hydroxybutanoate [cytosol] + 2-hydroxybutyrate [extracellular] <-> (R)-3-hydroxybutanoate [extracellular] + 2-hydroxybutyrate [cytosol]. MAR06054, encoded by SLC16A8 or SLC16A6 or SLC16A7 or SLC16A3 or SLC16A1 or SLC16A4 or SLC16A5. PMID 12739169. MetaNetX MNXR106035.
- (R)-3-hydroxybutanoate [extracellular] + H+ [extracellular] -> (R)-3-hydroxybutanoate [cytosol] + H+ [cytosol]. MAR05018, encoded by SLC16A8 or SLC16A6 or SLC16A7 or SLC16A3 or SLC16A1 or SLC16A4 or SLC16A5. PMID 12739169, 18305372. MetaNetX MNXR96249.
- (R)-3-hydroxybutanoate [cytosol] + pyruvate [extracellular] <-> (R)-3-hydroxybutanoate [extracellular] + pyruvate [cytosol]. MAR06021, encoded by SLC16A8 or SLC16A6 or SLC16A7 or SLC16A3 or SLC16A1 or SLC16A4 or SLC16A5. PMID 12739169. MetaNetX MNXR106002.
- (R)-3-hydroxybutanoate [cytosol] + AKG [extracellular] <-> (R)-3-hydroxybutanoate [extracellular] + AKG [cytosol]. MAR06029, encoded by SLC16A8 or SLC16A6 or SLC16A7 or SLC16A3 or SLC16A1 or SLC16A4 or SLC16A5. PMID 12739169. MetaNetX MNXR106010.
- (R)-3-hydroxybutanoate [cytosol] + acetate [extracellular] <-> (R)-3-hydroxybutanoate [extracellular] + acetate [cytosol]. MAR06036, encoded by SLC16A8 or SLC16A6 or SLC16A7 or SLC16A3 or SLC16A1 or SLC16A4 or SLC16A5. PMID 12739169. MetaNetX MNXR106017.
- (R)-3-hydroxybutanoate [cytosol] + formate [extracellular] <-> (R)-3-hydroxybutanoate [extracellular] + formate [cytosol]. MAR06041, encoded by SLC16A8 or SLC16A6 or SLC16A7 or SLC16A3 or SLC16A1 or SLC16A4 or SLC16A5. PMID 12739169. MetaNetX MNXR106022.
- (R)-3-hydroxybutanoate [cytosol] + propanoate [extracellular] <-> (R)-3-hydroxybutanoate [extracellular] + propanoate [cytosol]. MAR06045, encoded by SLC16A8 or SLC16A6 or SLC16A7 or SLC16A3 or SLC16A1 or SLC16A4 or SLC16A5. PMID 12739169. MetaNetX MNXR106026.
- (R)-3-hydroxybutanoate [cytosol] + acetoacetate [extracellular] <-> (R)-3-hydroxybutanoate [extracellular] + acetoacetate [cytosol]. MAR06047, encoded by SLC16A8 or SLC16A6 or SLC16A7 or SLC16A3 or SLC16A1 or SLC16A4 or SLC16A5. PMID 12739169. MetaNetX MNXR106028.
- (R)-3-hydroxybutanoate [cytosol] + L-lactate [extracellular] <-> (R)-3-hydroxybutanoate [extracellular] + L-lactate [cytosol]. MAR06050, encoded by SLC16A8 or SLC16A6 or SLC16A7 or SLC16A3 or SLC16A1 or SLC16A4 or SLC16A5. PMID 12739169. MetaNetX MNXR106031.
- (R)-3-hydroxybutanoate [cytosol] + butyrate [extracellular] <-> (R)-3-hydroxybutanoate [extracellular] + butyrate [cytosol]. MAR06052, encoded by SLC16A8 or SLC16A6 or SLC16A7 or SLC16A3 or SLC16A1 or SLC16A4 or SLC16A5. PMID 12739169. MetaNetX MNXR106033.
- (R)-3-hydroxybutanoate [cytosol] + retinoate [extracellular] <-> (R)-3-hydroxybutanoate [extracellular] + retinoate [cytosol]. MAR06053, encoded by SLC16A8 or SLC16A6 or SLC16A7 or SLC16A3 or SLC16A1 or SLC16A4 or SLC16A5. PMID 12739169. MetaNetX MNXR106034.
- acetoacetate [cytosol] + retinoate [extracellular] <-> acetoacetate [extracellular] + retinoate [cytosol]. MAR06005, encoded by SLC16A8 or SLC16A6 or SLC16A7 or SLC16A3 or SLC16A1 or SLC16A4 or SLC16A5. PMID 12739169. MetaNetX MNXR105986.
- acetoacetate [extracellular] + H+ [extracellular] -> acetoacetate [cytosol] + H+ [cytosol]. MAR04976, encoded by SLC16A8 or SLC16A6 or SLC16A7 or SLC16A3 or SLC16A1 or SLC16A4 or SLC16A5. PMID 12107270, 12739169, 12829793, 17173541, 17245649, 18305372, 18375207, 8476015, 8557697, 9786900. MetaNetX MNXR95207.
- acetoacetate [cytosol] + pyruvate [extracellular] <-> acetoacetate [extracellular] + pyruvate [cytosol]. MAR06000, encoded by SLC16A8 or SLC16A6 or SLC16A7 or SLC16A3 or SLC16A1 or SLC16A4 or SLC16A5. PMID 12739169. MetaNetX MNXR105475.
- acetoacetate [cytosol] + formate [extracellular] <-> acetoacetate [extracellular] + formate [cytosol]. MAR06002, encoded by SLC16A8 or SLC16A6 or SLC16A7 or SLC16A3 or SLC16A1 or SLC16A4 or SLC16A5. PMID 12739169. MetaNetX MNXR105983.
- acetoacetate [cytosol] + propanoate [extracellular] <-> acetoacetate [extracellular] + propanoate [cytosol]. MAR06003, encoded by SLC16A8 or SLC16A6 or SLC16A7 or SLC16A3 or SLC16A1 or SLC16A4 or SLC16A5. PMID 12739169. MetaNetX MNXR105984.
- acetoacetate [extracellular] + L-lactate [cytosol] <-> acetoacetate [cytosol] + L-lactate [extracellular]. MAR06004, encoded by SLC16A8 or SLC16A6 or SLC16A7 or SLC16A3 or SLC16A1 or SLC16A4 or SLC16A5. PMID 12739169. MetaNetX MNXR105985.
- acetoacetate [extracellular] + AKG [cytosol] <-> acetoacetate [cytosol] + AKG [extracellular]. MAR06025, encoded by SLC16A8 or SLC16A6 or SLC16A7 or SLC16A3 or SLC16A1 or SLC16A4 or SLC16A5. PMID 12739169. MetaNetX MNXR106006.
- acetoacetate [cytosol] + butyrate [extracellular] <-> acetoacetate [extracellular] + butyrate [cytosol]. MAR06046, encoded by SLC16A8 or SLC16A6 or SLC16A7 or SLC16A3 or SLC16A1 or SLC16A4 or SLC16A5. PMID 12739169. MetaNetX MNXR106027.
- butyrate [extracellular] <-> butyrate [cytosol]. MAR00155, encoded by SLC27A6 or FABP3 or SLC27A1 or CD36 or SLC27A3 or FABP2 or FABP1 or FABP7 or FABP5 or SLC27A4 or FABP6 or FABP4 or FABP12 or FABP9.
- butyrate [cytosol] + pyruvate [extracellular] <-> butyrate [extracellular] + pyruvate [cytosol]. MAR06019, encoded by SLC16A8 or SLC16A6 or SLC16A7 or SLC16A3 or SLC16A1 or SLC16A4 or SLC16A5. PMID 12739169. MetaNetX MNXR106000.
- AKG [cytosol] + butyrate [extracellular] <-> AKG [extracellular] + butyrate [cytosol]. MAR06027, encoded by SLC16A8 or SLC16A6 or SLC16A7 or SLC16A3 or SLC16A1 or SLC16A4 or SLC16A5. PMID 12739169. MetaNetX MNXR106008.
- AKG [cytosol] + formate [extracellular] <-> AKG [extracellular] + formate [cytosol]. MAR06023, encoded by SLC16A8 or SLC16A6 or SLC16A7 or SLC16A3 or SLC16A1 or SLC16A4 or SLC16A5. PMID 12739169. MetaNetX MNXR106004.
- AKG [cytosol] + propanoate [extracellular] <-> AKG [extracellular] + propanoate [cytosol]. MAR06024, encoded by SLC16A8 or SLC16A6 or SLC16A7 or SLC16A3 or SLC16A1 or SLC16A4 or SLC16A5. PMID 12739169. MetaNetX MNXR106005.
- AKG [cytosol] + L-lactate [extracellular] <-> AKG [extracellular] + L-lactate [cytosol]. MAR06026, encoded by SLC16A8 or SLC16A6 or SLC16A7 or SLC16A3 or SLC16A1 or SLC16A4 or SLC16A5. PMID 12739169. MetaNetX MNXR106007.
- AKG [cytosol] + retinoate [extracellular] <-> AKG [extracellular] + retinoate [cytosol]. MAR06028, encoded by SLC16A8 or SLC16A6 or SLC16A7 or SLC16A3 or SLC16A1 or SLC16A4 or SLC16A5. PMID 12739169. MetaNetX MNXR106009.
- AKG [cytosol] + 4-hydroxy-2-quinolinecarboxylic acid [extracellular] <-> 4-hydroxy-2-quinolinecarboxylic acid [cytosol] + AKG [extracellular]. Transport of Kynurenic Acid, encoded by SLC22A8 or SLC22A6.
- 4-hydroxy-2-quinolinecarboxylic acid [extracellular] <-> 4-hydroxy-2-quinolinecarboxylic acid [cytosol]. Transport of Kynurenic Acid, no gene assigned.
- 2-oxoadipate [cytosol] + AKG [extracellular] <-> AKG [cytosol] + 2-oxoadipate [extracellular]. Transport of 2-Oxoadipate by Alpha-Ketoglutarate Antiport (EC 3.1.1.4), no gene assigned.
- AKG [cytosol] + dehydroepiandrosterone sulfate [extracellular] -> AKG [extracellular] + dehydroepiandrosterone sulfate [cytosol]. MAR09623, encoded by SLC22A7 or SLC22A11.
- AKG [extracellular] + homovanillate [cytosol] <-> AKG [cytosol] + homovanillate [extracellular]. Transport of Homovanillate by Oat3, encoded by SLC22A8. PMID 11967025, 12679720, 21865262.
- AKG [cytosol] + estrone 3-sulfate [extracellular] -> AKG [extracellular] + estrone 3-sulfate [cytosol]. MAR09624, encoded by SLC22A7 or SLC22A11.
- AKG [extracellular] + 3-Hydroxy-Glutarate [cytosol] <-> AKG [cytosol] + 3-Hydroxy-Glutarate [extracellular]. Transport of 3-Hydroxy-Glutarate, Extracellular, Antiport, encoded by SLC22A8.
- AKG [cytosol] + L-2-aminoadipate [mitochondria] <-> AKG [mitochondria] + L-2-aminoadipate [cytosol]. MAR08022, encoded by SLC25A21. MetaNetX MNXR94780.
- 2-oxoadipate [cytosol] + AKG [mitochondria] <-> 2-oxoadipate [mitochondria] + AKG [cytosol]. MAR04237, encoded by SLC25A21. PMID 14598172. MetaNetX MNXR94819.
- AKG [cytosol] + succinate [mitochondria] <-> AKG [mitochondria] + succinate [cytosol]. MAR04851, encoded by SLC25A10. PMID 14598172, 17173541, 18406340, 10585886, 4424886, 4441366, 5099217, 8329439. MetaNetX MNXR105393.
- AKG [cytosol] + malate [mitochondria] <-> AKG [mitochondria] + malate [cytosol]. MAR04852, encoded by SLC25A11. PMID 14598172, 17173541, 18406340, 10585886, 4424886, 4441366, 5099217, 8329439. MetaNetX MNXR95659.
- AKG [mitochondria] + citrate [cytosol] + H+ [cytosol] -> AKG [cytosol] + citrate [mitochondria] + H+ [mitochondria]. MAR06286, encoded by SLC25A1. PMID 14598172. MetaNetX MNXR106262.
- AKG [cytosol] + Pi [mitochondria] -> AKG [mitochondria] + Pi [cytosol]. MAR06330, encoded by SLC25A10. PMID 14598172, 10585886, 4424886, 4441366, 5099217, 8329439. MetaNetX MNXR106292.
- AKG [mitochondria] + H+ [cytosol] + isocitrate [cytosol] -> AKG [cytosol] + H+ [mitochondria] + isocitrate [mitochondria]. MAR06289, encoded by SLC25A1. PMID 14598172. MetaNetX MNXR106265.
- AKG [cytosol] + isocitrate [peroxisome] -> AKG [peroxisome] + isocitrate [cytosol]. MAR00713, encoded by HIF1A. PMID 16919238, 14598172, 18406340, 8132483, 16919238, 17173541. MetaNetX MNXR95658.
- AKG [cytosol] <-> AKG [peroxisome]. MAR07797, no gene assigned. MetaNetX MNXR95663.
- citrate [cytosol] + isocitrate [mitochondria] <-> citrate [mitochondria] + isocitrate [cytosol]. MAR04972, encoded by SLC25A1. PMID 14598172. MetaNetX MNXR96755.
- citrate [mitochondria] + H+ [mitochondria] + malate [cytosol] -> citrate [cytosol] + H+ [cytosol] + malate [mitochondria]. MAR04964, encoded by SLC25A1. PMID 14598172, 18406340, 8132483, 16919238, 17173541. MetaNetX MNXR96753.
- citrate [mitochondria] + PEP [cytosol] <-> citrate [cytosol] + PEP [mitochondria]. MAR04971, encoded by SLC25A1. PMID 14598172. MetaNetX MNXR96754.
- cis-aconitate [cytosol] + citrate [mitochondria] <-> cis-aconitate [mitochondria] + citrate [cytosol]. MAR06276, encoded by SLC25A1. PMID 14598172. MetaNetX MNXR106253.
- cis-aconitate [cytosol] + isocitrate [mitochondria] <-> cis-aconitate [mitochondria] + isocitrate [cytosol]. MAR06277, encoded by SLC25A1. PMID 14598172. MetaNetX MNXR106254.
- cis-aconitate [mitochondria] + PEP [cytosol] <-> cis-aconitate [cytosol] + PEP [mitochondria]. MAR06298, encoded by SLC25A1. PMID 14598172. MetaNetX MNXR106274.
- AKG [mitochondria] + cis-aconitate [cytosol] + H+ [cytosol] -> AKG [cytosol] + cis-aconitate [mitochondria] + H+ [mitochondria]. MAR06293, encoded by SLC25A1. PMID 14598172. MetaNetX MNXR106269.
- AKG [cytosol] + isocitrate [mitochondria] <-> AKG [mitochondria] + isocitrate [cytosol]. Mitochondrial Carrier (Mc) Tcdb:2.A.29.7.2, encoded by SLC25A1. PMID 14598172, 16919238, 17173541, 18406340, 8132483. MetaNetX MNXR95658.
- AKG [cytosol] + citrate [mitochondria] <-> AKG [mitochondria] + citrate [cytosol]. Mitochondrial Carrier (Mc) Tcdb:2.A.29.7.2, encoded by SLC25A1. PMID 14598172, 16919238, 17173541, 18406340, 8132483. MetaNetX MNXR95654.
- AKG [cytosol] + cis-aconitate [mitochondria] <-> AKG [mitochondria] + cis-aconitate [cytosol]. Mitochondrial Carrier (Mc) Tcdb:2.A.29.7.2, encoded by SLC25A1. PMID 14598172, 16919238, 17173541, 18406340, 8132483. MetaNetX MNXR106258.
- cis-aconitate [cytosol] + H+ [cytosol] + succinate [mitochondria] -> cis-aconitate [mitochondria] + H+ [mitochondria] + succinate [cytosol]. MAR06294, encoded by SLC25A1. PMID 14598172. MetaNetX MNXR106270.
- cis-aconitate [mitochondria] + succinate [cytosol] <-> cis-aconitate [cytosol] + succinate [mitochondria]. Mitochondrial Carrier (Mc) Tcdb:2.A.29.7.2, encoded by SLC25A1. PMID 14598172, 16919238, 17173541, 18406340, 8132483. MetaNetX MNXR106259.
- cis-aconitate [cytosol] + H+ [cytosol] + malate [mitochondria] -> cis-aconitate [mitochondria] + H+ [mitochondria] + malate [cytosol]. MAR06295, encoded by SLC25A1. PMID 14598172. MetaNetX MNXR106271.
- cis-aconitate [mitochondria] + malate [cytosol] <-> cis-aconitate [cytosol] + malate [mitochondria]. Mitochondrial Carrier (Mc) Tcdb:2.A.29.7.2, encoded by SLC25A1. PMID 14598172, 16919238, 17173541, 18406340, 8132483. MetaNetX MNXR106260.
- cis-aconitate [cytosol] + H+ [cytosol] + oxalate [mitochondria] -> cis-aconitate [mitochondria] + H+ [mitochondria] + oxalate [cytosol]. MAR06296, encoded by SLC25A1. PMID 14598172. MetaNetX MNXR106272.
- cis-aconitate [mitochondria] + oxalate [cytosol] <-> cis-aconitate [cytosol] + oxalate [mitochondria]. Mitochondrial Carrier (Mc) Tcdb:2.A.29.7.2, encoded by SLC25A1. PMID 14598172, 16919238, 17173541, 18406340, 8132483. MetaNetX MNXR106261.
- cis-aconitate [cytosol] + 3 Na+ [cytosol] <-> 3 Na+ [extracellular] + cis-aconitate [extracellular]. Transport of Cis-Aconitate, Extracellular, no gene assigned.
- citrate [cytosol] + H+ [cytosol] + oxalate [mitochondria] -> citrate [mitochondria] + H+ [mitochondria] + oxalate [cytosol]. MAR06288, encoded by SLC25A1. PMID 14598172. MetaNetX MNXR106264.
- citrate [mitochondria] -> citrate [cytosol]. MAR04957, no gene assigned.
- citrate [cytosol] + H+ [cytosol] + succinate [mitochondria] -> citrate [mitochondria] + H+ [mitochondria] + succinate [cytosol]. MAR06287, encoded by SLC25A1. PMID 14598172. MetaNetX MNXR106263.
- citrate [cytosol] + malate [mitochondria] <-> citrate [mitochondria] + malate [cytosol]. Citrate Transport, Mitochondrial (EC 4.2.1.56), encoded by SLC25A1. PMID 14598172. MetaNetX MNXR96753.
- citrate [cytosol] + succinate [mitochondria] <-> citrate [mitochondria] + succinate [cytosol]. Mitochondrial Carrier (Mc) Tcdb:2.A.29.7.2, encoded by SLC25A1. PMID 14598172, 16919238, 17173541, 18406340, 8132483. Rhea 28838, 28835; MetaNetX MNXR96752.
- citrate [mitochondria] + oxalate [cytosol] <-> citrate [cytosol] + oxalate [mitochondria]. Mitochondrial Carrier (Mc) Tcdb:2.A.29.7.2, encoded by SLC25A1. PMID 14598172, 16919238, 17173541, 18406340, 8132483. MetaNetX MNXR106255.
- H+ [cytosol] + isocitrate [cytosol] + oxalate [mitochondria] -> H+ [mitochondria] + isocitrate [mitochondria] + oxalate [cytosol]. MAR06292, encoded by SLC25A1. PMID 14598172. MetaNetX MNXR106268.
- isocitrate [mitochondria] + PEP [cytosol] <-> isocitrate [cytosol] + PEP [mitochondria]. MAR06297, encoded by SLC25A1. PMID 14598172. MetaNetX MNXR106273.
- H+ [cytosol] + isocitrate [cytosol] + succinate [mitochondria] -> H+ [mitochondria] + isocitrate [mitochondria] + succinate [cytosol]. MAR06290, encoded by SLC25A1. PMID 14598172. MetaNetX MNXR106266.
- isocitrate [mitochondria] + malate [cytosol] <-> isocitrate [cytosol] + malate [mitochondria]. Mitochondrial Carrier (Mc) Tcdb:2.A.29.7.2, encoded by SLC25A1. PMID 14598172, 16919238, 17173541, 18406340, 8132483. MetaNetX MNXR101344.
- H+ [cytosol] + isocitrate [cytosol] + malate [mitochondria] -> H+ [mitochondria] + isocitrate [mitochondria] + malate [cytosol]. MAR06291, encoded by SLC25A1. PMID 14598172. MetaNetX MNXR106267.
- isocitrate [mitochondria] + succinate [cytosol] <-> isocitrate [cytosol] + succinate [mitochondria]. Mitochondrial Carrier (Mc) Tcdb:2.A.29.7.2, encoded by SLC25A1. PMID 14598172, 16919238, 17173541, 18406340, 8132483. MetaNetX MNXR106256.
- isocitrate [cytosol] <-> isocitrate [peroxisome]. MAR06986, no gene assigned.
- isocitrate [mitochondria] + oxalate [cytosol] <-> isocitrate [cytosol] + oxalate [mitochondria]. Mitochondrial Carrier (Mc) Tcdb:2.A.29.7.2, encoded by SLC25A1. PMID 14598172, 16919238, 17173541, 18406340, 8132483. MetaNetX MNXR106257.
- isocitrate [extracellular] <-> isocitrate [cytosol]. Transport of Isocitrate, no gene assigned.
- fumarate [cytosol] + succinate [mitochondria] <-> fumarate [mitochondria] + succinate [cytosol]. MAR04854, encoded by SLC25A10. PMID 14598172, 17173541, 18406340, 10585886, 4424886, 4441366, 5099217, 8329439. Rhea 29326, 29323; MetaNetX MNXR104633.
- fumarate [cytosol] + malate [mitochondria] <-> fumarate [mitochondria] + malate [cytosol]. MAR04855, encoded by SLC25A11. PMID 14598172, 17173541, 18406340, 10585886, 4424886, 4441366, 5099217, 8329439. MetaNetX MNXR105394.
- fumarate [cytosol] + thiosulfate [mitochondria] <-> fumarate [mitochondria] + thiosulfate [cytosol]. MAR06521, encoded by SLC25A10. MetaNetX MNXR99710.
- fumarate [cytosol] + sulfite [mitochondria] <-> fumarate [mitochondria] + sulfite [cytosol]. MAR08741, encoded by SLC25A10. MetaNetX MNXR99716.
- fumarate [cytosol] + sulfate [mitochondria] <-> fumarate [mitochondria] + sulfate [cytosol]. MAR08742, encoded by SLC25A10. MetaNetX MNXR99710.
- 2 ATP [cytosol] + 2 H2O [cytosol] + sulfate [cytosol] -> 2 ADP [cytosol] + 2 H+ [cytosol] + 2 Pi [cytosol] + sulfate [extracellular]. MAR01913, no gene assigned. PMID 15297262. MetaNetX MNXR105437.
- HCO3- [cytosol] + sulfate [extracellular] -> HCO3- [extracellular] + sulfate [cytosol]. MAR01914, encoded by SLC26A3 or SLC26A8 or SLC26A1 or SLC26A7 or SLC26A2 or SLC26A9 or SLC26A11. PMID 12759755.
- 3alpha,12alpha-dihydroxy-5beta-cholanate [cytosol] + HCO3- [extracellular] <-> HCO3- [cytosol] + 3alpha,12alpha-dihydroxy-5beta-cholanate [extracellular]. Transport of Deoxycholate, Antiport with Bicarbonate, no gene assigned. PMID 9334206.
- 2 HCO3- [cytosol] + sulfate [extracellular] -> 2 HCO3- [extracellular] + sulfate [cytosol]. MAR04946, encoded by SLC26A3 or SLC26A8 or SLC26A1 or SLC26A7 or SLC26A2 or SLC26A9 or SLC26A11. PMID 12759755. MetaNetX MNXR104463.
- HCO3- [extracellular] + taurodeoxycholate [cytosol] <-> HCO3- [cytosol] + taurodeoxycholate [extracellular]. Transport of Taurodeoxycholate, Antiport with Bicarbonate, no gene assigned. PMID 9334206.
- HCO3- [cytosol] + Na+ [cytosol] -> HCO3- [extracellular] + Na+ [extracellular]. MAR05432, encoded by SLC4A7. MetaNetX MNXR100485.
- HCO3- [extracellular] + 5beta-cholestane-3alpha,7alpha,12alpha,24s,25-pentol [cytosol] <-> HCO3- [cytosol] + 5beta-cholestane-3alpha,7alpha,12alpha,24s,25-pentol [extracellular]. Transport of 5Beta-Cholestane-3Alpha, 7Alpha, 12Alpha, 24S, 25-Pentol, Atiport with Bicarbonate, no gene assigned. PMID 9334206.
- HCO3- [cytosol] + 2 Na+ [cytosol] -> HCO3- [extracellular] + 2 Na+ [extracellular]. MAR05448, encoded by SLC4A4 or SLC4A5. PMID 14722772. MetaNetX MNXR100573.
- HCO3- [extracellular] + malonate [cytosol] <-> HCO3- [cytosol] + malonate [extracellular]. Malonate Transport, Antiport with Bicarbonate, no gene assigned. PMID 3627105.
- HCO3- [cytosol] + thyroxine [extracellular] -> HCO3- [extracellular] + thyroxine [cytosol]. MAR06096, encoded by SLCO1A2 or SLCO4A1 or SLCO1B1 or SLCO1C1. MetaNetX MNXR104855.
- HCO3- [cytosol] + 12-Dehydrocholic acid; 12-Oxodeoxycholic acid; 12oxo-3alpha,7alpha-Dihydroxy-5beta-cholan-24-oic acid [extracellular] <-> HCO3- [extracellular] + 12-Dehydrocholic acid; 12-Oxodeoxycholic acid; 12oxo-3alpha,7alpha-Dihydroxy-5beta-cholan-24-oic acid [cytosol]. 12-Dehydrocholic acid transport via bicarbonate countertransport, encoded by SLCO1B3 or SLCO1B1 or SLC51A or SLC51B. PMID 25210150, 26579438.
- ATP [cytosol] + H2O [cytosol] + 12-Dehydrocholic acid; 12-Oxodeoxycholic acid; 12oxo-3alpha,7alpha-Dihydroxy-5beta-cholan-24-oic acid [cytosol] -> ADP [cytosol] + H+ [cytosol] + Pi [cytosol] + 12-Dehydrocholic acid; 12-Oxodeoxycholic acid; 12oxo-3alpha,7alpha-Dihydroxy-5beta-cholan-24-oic acid [extracellular]. 12-Dehydrocholic acid ABC bile acid transporter, encoded by ABCC2 or ABCB11 or ABCC3 or ABCC4. PMID 25210150, 26579438, 23506869.
- 2 Na+ [extracellular] + 12-Dehydrocholic acid; 12-Oxodeoxycholic acid; 12oxo-3alpha,7alpha-Dihydroxy-5beta-cholan-24-oic acid [extracellular] -> 2 Na+ [cytosol] + 12-Dehydrocholic acid; 12-Oxodeoxycholic acid; 12oxo-3alpha,7alpha-Dihydroxy-5beta-cholan-24-oic acid [cytosol]. 12-Dehydrocholic acid transport via sodium cotransport, encoded by SLC10A1 or SLC10A2. PMID 25210150, 26579438.
- HCO3- [cytosol] + 3-Dehydrochenodeoxychollyc acid; 7oxo-3alpha-hydroxy-5beta-cholan-24-oic acid [extracellular] <-> HCO3- [extracellular] + 3-Dehydrochenodeoxychollyc acid; 7oxo-3alpha-hydroxy-5beta-cholan-24-oic acid [cytosol]. 3-Dehydrochenodeoxycholic acid transport via bicarbonate countertransport, encoded by SLCO1B3 or SLCO1B1 or SLC51A or SLC51B. PMID 25210150, 26579438.
- HCO3- [cytosol] + 3-Dehydrocholic acid; 3oxo-7alpha,12alpha-Dihydroxy-5beta-cholan-24-oic acid [extracellular] <-> HCO3- [extracellular] + 3-Dehydrocholic acid; 3oxo-7alpha,12alpha-Dihydroxy-5beta-cholan-24-oic acid [cytosol]. 3-Dehydrocholic acid  transport via bicarbonate countertransport, encoded by SLCO1B3 or SLCO1B1 or SLC51A or SLC51B. PMID 25210150, 26579438.
- HCO3- [cytosol] + 3-dehydro-Deoxycholate [extracellular] <-> HCO3- [extracellular] + 3-dehydro-Deoxycholate [cytosol]. 3-dehydro-deoxycholic acid transport via bicarbonate countertransport, encoded by SLCO1B3 or SLCO1B1 or SLC51A or SLC51B. PMID 25210150, 26579438.
- HCO3- [cytosol] + 3-dehydro-Lithocholate [extracellular] <-> HCO3- [extracellular] + 3-dehydro-Lithocholate [cytosol]. 3-dehydro-lithocholic acid transport via bicarbonate countertransport, encoded by SLCO1B3 or SLCO1B1 or SLC51A or SLC51B. PMID 25210150, 26579438.
- HCO3- [cytosol] + 7-Dehydrochenodeoxycholic acid; 7oxo-3alpha-hydroxy-5beta-cholan-24-oic acid [extracellular] <-> HCO3- [extracellular] + 7-Dehydrochenodeoxycholic acid; 7oxo-3alpha-hydroxy-5beta-cholan-24-oic acid [cytosol]. 7-Dehydrochenodeoxycholic acid transport via bicarbonate countertransport, encoded by SLCO1B3 or SLCO1B1 or SLC51A or SLC51B. PMID 25210150, 26579438.
- HCO3- [cytosol] + 7-Dehydrocholic acid; 7-Oxodeoxycholic acid; 7oxo-3alpha,12alpha-Dihydroxy-5beta-cholan-24-oic acid [extracellular] <-> HCO3- [extracellular] + 7-Dehydrocholic acid; 7-Oxodeoxycholic acid; 7oxo-3alpha,12alpha-Dihydroxy-5beta-cholan-24-oic acid [cytosol]. 7-Dehydrocholic acid transport via bicarbonate countertransport, encoded by SLCO1B3 or SLCO1B1 or SLC51A or SLC51B. PMID 25210150, 26579438.
- HCO3- [cytosol] + Cholic acid 3-sulfate [extracellular] <-> HCO3- [extracellular] + Cholic acid 3-sulfate [cytosol]. Cholic acid 3-sulfate transport via bicarbonate countertransport, encoded by SLCO1B3 or SLCO1B1. PMID 19131563.
- HCO3- [cytosol] + sulfochenodeoxycholate [extracellular] <-> HCO3- [extracellular] + sulfochenodeoxycholate [cytosol]. Chenodeoxycholic acid 3-sulfate transport via bicarbonate countertransport, encoded by SLCO1B3 or SLCO1B1. PMID 19131563.
- HCO3- [cytosol] + Coprostanol [extracellular] <-> HCO3- [extracellular] + Coprostanol [cytosol]. Coprostanol transport via bicarbonate countertransport, encoded by SLCO1B3 or SLCO1B1 or SLC51A or SLC51B. PMID 25210150, 26579438.
- HCO3- [cytosol] + Deoxycholic acid 3-sulfate [extracellular] <-> HCO3- [extracellular] + Deoxycholic acid 3-sulfate [cytosol]. Deoxycholic acid 3-sulfate transport via bicarbonate countertransport, encoded by SLCO1B3 or SLCO1B1. PMID 19131563.
- HCO3- [cytosol] + Glycocholic acid 3-sulfate [extracellular] <-> HCO3- [extracellular] + Glycocholic acid 3-sulfate [cytosol]. Glycocholic acid 3-sulfate transport via bicarbonate countertransport, encoded by SLCO1B3 or SLCO1B1. PMID 19131563.
- HCO3- [cytosol] + Glycochenodeoxycholic acid 3-sulfate [extracellular] <-> HCO3- [extracellular] + Glycochenodeoxycholic acid 3-sulfate [cytosol]. Glycochenodeoxycholic acid 3-sulfate via bicarbonate countertransport, encoded by SLCO1B3 or SLCO1B1. PMID 19131563.
- HCO3- [cytosol] + Glycodeoxycholic acid 3-sulfate [extracellular] <-> HCO3- [extracellular] + Glycodeoxycholic acid 3-sulfate [cytosol]. Glycodeoxycholic acid 3-sulfate via bicarbonate countertransport, encoded by SLCO1B3 or SLCO1B1. PMID 19131563.
- HCO3- [cytosol] + Glycoursodeoxycholic acid 3-sulfate [extracellular] <-> HCO3- [extracellular] + Glycoursodeoxycholic acid 3-sulfate [cytosol]. Glycoursodeoxycholic acid 3-sulfate via bicarbonate countertransport, encoded by SLCO1B3 or SLCO1B1. PMID 19131563.
- HCO3- [cytosol] + Hyocholic acid; gamma-Muricholate [extracellular] <-> HCO3- [extracellular] + Hyocholic acid; gamma-Muricholate [cytosol]. hyocholic acid transport via bicarbonate countertransport, encoded by SLCO1B3 or SLCO1B1 or SLC51A or SLC51B. PMID 25210150, 26579438.
- HCO3- [cytosol] + Isochenodeoxycholic acid; 3beta,7alpha-Dihydroxy-5beta-cholanic acid [extracellular] <-> HCO3- [extracellular] + Isochenodeoxycholic acid; 3beta,7alpha-Dihydroxy-5beta-cholanic acid [cytosol]. Isochenodeoxycholic acid transport via bicarbonate countertransport, encoded by SLCO1B3 or SLCO1B1 or SLC51A or SLC51B. PMID 25210150, 26579438.
- HCO3- [cytosol] + Isochenodeoxycholic acid; 3beta,7alpha,12alpha-Trihydroxy-5beta-cholanic acid [extracellular] <-> HCO3- [extracellular] + Isochenodeoxycholic acid; 3beta,7alpha,12alpha-Trihydroxy-5beta-cholanic acid [cytosol]. Isocholic acid transport via bicarbonate countertransport, encoded by SLCO1B3 or SLCO1B1 or SLC51A or SLC51B. PMID 25210150, 26579438.
- HCO3- [cytosol] + Lithocholic acid 3-sulfate [extracellular] <-> HCO3- [extracellular] + Lithocholic acid 3-sulfate [cytosol]. Lithocholic acid 3-sulfate transport via bicarbonate countertransport, encoded by SLCO1B3 or SLCO1B1. PMID 19131563.
- HCO3- [cytosol] + Taurocholic acid 3-sulfate [extracellular] <-> HCO3- [extracellular] + Taurocholic acid 3-sulfate [cytosol]. Taurocholic acid 3-sulfate transport via bicarbonate countertransport, encoded by SLCO1B3 or SLCO1B1. PMID 19131563.
- HCO3- [cytosol] + Taurochenodeoxycholic acid 3-sulfate [extracellular] <-> HCO3- [extracellular] + Taurochenodeoxycholic acid 3-sulfate [cytosol]. Taurochenodeoxycholic acid 3-sulfate transport via bicarbonate countertransport, encoded by SLCO1B3 or SLCO1B1. PMID 19131563.
- HCO3- [cytosol] + Taurodeoxycholic acid 3-sulfate [extracellular] <-> HCO3- [extracellular] + Taurodeoxycholic acid 3-sulfate [cytosol]. Taurodeoxycholic acid 3-sulfate transport via bicarbonate countertransport, encoded by SLCO1B3 or SLCO1B1. PMID 19131563.
- HCO3- [cytosol] + Taurohyocholic acid; N-(3alpha,6alpha,7alpha-Trihydroxy-5beta-cholan-24-oyl)taurine [extracellular] <-> HCO3- [extracellular] + Taurohyocholic acid; N-(3alpha,6alpha,7alpha-Trihydroxy-5beta-cholan-24-oyl)taurine [cytosol]. taurohyocholic acid transport via bicarbonate countertransport, encoded by SLCO1B3 or SLCO1B1 or SLC51A or SLC51B. PMID 25210150, 26579438.
- HCO3- [cytosol] + Tauroursodeoxycholic acid 3-sulfate [extracellular] <-> HCO3- [extracellular] + Tauroursodeoxycholic acid 3-sulfate [cytosol]. Tauroursodeoxycholic acid 3-sulfate transport via bicarbonate countertransport, encoded by SLCO1B3 or SLCO1B1. PMID 19131563.
- HCO3- [cytosol] + Ursocholic acid; 3alpha,7beta,12alpha-Trihydroxy-5beta-cholan-24-oic acid; 3alpha,7beta,12alpha-Trihydroxy-5beta-cholanic acid; 7beta-Hydroxyisocholic acid; 7-Epicholic acid [extracellular] <-> HCO3- [extracellular] + Ursocholic acid; 3alpha,7beta,12alpha-Trihydroxy-5beta-cholan-24-oic acid; 3alpha,7beta,12alpha-Trihydroxy-5beta-cholanic acid; 7beta-Hydroxyisocholic acid; 7-Epicholic acid [cytosol]. Ursocholic acid transport via bicarbonate countertransport, encoded by SLCO1B3 or SLCO1B1 or SLC51A or SLC51B. PMID 25210150, 26579438.
- HCO3- [cytosol] + Ursodeoxycholic acid 3-sulfate [extracellular] <-> HCO3- [extracellular] + Ursodeoxycholic acid 3-sulfate [cytosol]. Ursodeoxycholic acid 3-sulfate transport via bicarbonate countertransport, encoded by SLCO1B3 or SLCO1B1. PMID 19131563.

Subsystem: Transport reactions